One subsystem of AGORA2 Enterococcus faecalis B939, a genome-scale metabolic model of Enterococcus faecalis B939, version 2.01: 7 reactions and 9 genes.

1. L-arabinitol:NADP oxidoreductase, EC 1.1.1.21
   L-arabinitol + NADP+ ⇌ L-arabinose + H+ + NADPH  (cytosol)
   Genes: SC3_RS08755 or SC3_RS11265

2. D-mannonate hydrolyase, EC 4.2.1.8
   D-Mannonate → 2-Dehydro-3-deoxy-D-gluconate + H2O  (cytosol)
   Genes: SC3_RS06275

3. 2-dehydro-3-deoxygluconokinase, EC 2.7.1.178, 2.7.1.45
   2-Dehydro-3-deoxy-D-gluconate + ATP → 2-Dehydro-3-deoxy-D-gluconate 6-phosphate + ADP + H+  (cytosol)
   Genes: SC3_RS07810 or SC3_RS16700

4. L-ribulose-5-phosphate 3-epimerase, EC 5.1.3.22, 5.-.-.-
   L-Ribulose 5-phosphate ⇌ L-Xylulose 5-phosphate  (cytosol)
   Genes: 1157367.3.2980_38.peg

5. L-ribulose-phosphate 4-epimerase, EC 5.1.3.4
   L-Ribulose 5-phosphate ⇌ D-xylulose 5-phosphate(2-)  (cytosol)
   Genes: SC3_RS11235

6. Rhamnulokinase, EC 2.7.1.5
   ATP + L-xylulose ⇌ ADP + H+ + L-Xylulose 1-phosphate  (cytosol)
   Genes: SC3_RS07850

7. xylose isomerase, EC 5.3.1.5
   aldehydo-D-xylose ⇌ D-xylulose  (cytosol)
   Genes: SC3_RS08395

Genes: SC3_RS08755, SC3_RS11265, SC3_RS07810, SC3_RS16700, SC3_RS06275, 1157367.3.2980_38.peg, SC3_RS11235, SC3_RS07850, SC3_RS08395

Subsystem: Pentose and glucuronate interconversions